Butanoate metabolism - Corynebacterium glutamicum SCgG2
KEGG pathway cgg00650
Organism: Corynebacterium glutamicum SCgG2 (Prokaryotes > Bacteria > Actinomycetota > Corynebacterium)
Projected from a reference pathway through KEGG orthologs, so not all of it need apply to this organism.
Class: Metabolism > Carbohydrate metabolism

[GABA (gamma-Aminobutyrate) shunt (module M00027, partly present)]
1) L-Glutamate => 4-Aminobutanoate. Reaction R00261. No gene is listed for this step.
2) 4-Aminobutanoate <=> Succinate semialdehyde. 4-Aminobutanoate + 2-Oxoglutarate <=> Succinate semialdehyde + L-Glutamate (R01648, EC 2.6.1.19). Catalysed by 4-aminobutyrate aminotransferase / (S)-3-amino-2-methylpropionate transaminase / 5-aminovalerate transaminase: C629_02970.
3) Succinate semialdehyde => Succinate. Succinate semialdehyde + NAD+ + H2O <=> Succinate + NADH + H+ (R00713, EC 1.2.1.16). Catalysed by succinate-semialdehyde dehydrogenase / glutarate-semialdehyde dehydrogenase: C629_02975, C629_00330, C629_04115, gabD2 (C629_13325). Alternatively: Succinate semialdehyde + NADP+ + H2O <=> Succinate + NADPH + H+ (R00714, EC 1.2.1.16, 1.2.1.79). Catalysed by succinate-semialdehyde dehydrogenase / glutarate-semialdehyde dehydrogenase: C629_02975, C629_00330, C629_04115, gabD2.

[Further reactions]
  Acetyl-CoA <=> Acetoacetyl-CoA. 2 Acetyl-CoA <=> CoA + Acetoacetyl-CoA (R00238, EC 2.3.1.9). Catalysed by acetyl-CoA C-acetyltransferase: C629_15110, C629_11625.
  Acetoacetate <=> Acetoacetyl-CoA. Succinyl-CoA + Acetoacetate <=> Succinate + Acetoacetyl-CoA (R00410, EC 2.8.3.5). Catalysed by 3-oxoacid CoA-transferase subunit A: C629_11615; 3-oxoacid CoA-transferase subunit B: C629_11610.
  Acetoacetate => Acetoacetyl-CoA. ATP + Acetoacetate + CoA <=> AMP + Diphosphate + Acetoacetyl-CoA (R01357, EC 6.2.1.16). Catalysed by acetoacetyl-CoA synthetase: C629_15055.
  Succinate <=> Fumarate. Quinone + Succinate <=> Hydroquinone + Fumarate (R02164, EC 1.3.5.1). Catalysed by succinate dehydrogenase flavoprotein subunit: sdhA (C629_02225); succinate dehydrogenase iron-sulfur subunit: C629_02230; succinate dehydrogenase cytochrome b subunit: C629_02220.
  (R)-Malate <=> Pyruvate. (R)-Malate + NAD+ <=> Pyruvate + CO2 + NADH + H+ (R00215, EC 1.1.1.83). Catalysed by tartrate dehydrogenase/decarboxylase / D-malate dehydrogenase: C629_09145.
  Pyruvate => (S)-2-Acetolactate. (S)-2-Acetolactate + CO2 <=> 2 Pyruvate (R00226, EC 2.2.1.6). Catalysed by acetolactate synthase I/II/III large subunit: C629_07180; acetolactate synthase I/III small subunit: ilvH (C629_07185).
  (R)-Acetoin <=> (R,R)-Butane-2,3-diol. (R,R)-Butane-2,3-diol + NAD+ <=> (R)-Acetoin + NADH + H+ (R02946, EC 1.1.1.4). Catalysed by meso-butanediol dehydrogenase / (S,S)-butanediol dehydrogenase / diacetyl reductase: C629_13145.
  Diacetyl => (R)-Acetoin. (R)-Acetoin + NAD+ <=> Diacetyl + NADH + H+ (R02855, EC 1.1.1.303). Catalysed by meso-butanediol dehydrogenase / (S,S)-butanediol dehydrogenase / diacetyl reductase: C629_13145.
  Diacetyl => (S)-Acetoin. Diacetyl + NADH + H+ <=> (S)-Acetoin + NAD+ (R09078, EC 1.1.1.304). Catalysed by meso-butanediol dehydrogenase / (S,S)-butanediol dehydrogenase / diacetyl reductase: C629_13145.
  (S)-Acetoin <=> (S,S)-Butane-2,3-diol. (S,S)-Butane-2,3-diol + NAD+ <=> (S)-Acetoin + NADH + H+ (R03707, EC 1.1.1.76). Catalysed by meso-butanediol dehydrogenase / (S,S)-butanediol dehydrogenase / diacetyl reductase: C629_13145.
  (S)-3-Hydroxybutanoyl-CoA <=> Acetoacetyl-CoA. (S)-3-Hydroxybutanoyl-CoA + NADP+ <=> Acetoacetyl-CoA + NADPH + H+ (R01976, EC 1.1.1.157). Catalysed by 3-hydroxybutyryl-CoA dehydrogenase: C629_03330.
  Succinyl-CoA <=> Succinate. Succinyl-CoA + Acetate <=> Acetyl-CoA + Succinate (R10343, EC 2.8.3.18). Catalysed by succinyl-CoA:acetate CoA-transferase: C629_03090, C629_12615.
  meso-2,3-Butanediol <=> (R)-Acetoin. meso-2,3-Butanediol + NAD+ <=> (R)-Acetoin + NADH + H+ (R10505, EC 1.1.1.-). Catalysed by meso-butanediol dehydrogenase / (S,S)-butanediol dehydrogenase / diacetyl reductase: C629_13145.

[Compounds on the reference map, across all species]
Pyruvate; Acetyl-CoA; L-Glutamate; 2-Oxoglutarate; Succinate; Succinyl-CoA; Fumarate; Methanol; Butanoyl-CoA; Acetoacetate; Acetone; Succinate semialdehyde; Butanoic acid; Acetoacetyl-CoA; 4-Aminobutanoate; (S)-3-Hydroxy-3-methylglutaryl-CoA; (R)-Malate; Diacetyl; (R)-Acetoin; Crotonoyl-CoA; 4-Hydroxybutanoic acid; (R)-3-Hydroxybutanoate; (S)-3-Hydroxybutanoyl-CoA; Maleic acid; Butanal; (S)-Acetoin; Propan-2-ol; Vinylacetyl-CoA; Glutaconyl-1-CoA; Butanoylphosphate; 2-Hydroxyglutarate; (R,R)-Butane-2,3-diol; (S,S)-Butane-2,3-diol; 2-Hydroxyglutaryl-CoA; (R)-3-Hydroxybutanoyl-CoA; (R)-3-((R)-3-Hydroxybutanoyloxy)butanoate; (S)-2-Acetolactate; 1-Butanol; Poly-beta-hydroxybutyrate; 3-Butynoate; 3-Butyn-1-al; 3-Butyn-1-ol; 4-Hydroxybutyryl-CoA; Methyl acetate; meso-2,3-Butanediol; Propane; Butane

[Related pathways]
  Glycolysis / Gluconeogenesis; Citrate cycle (TCA cycle); Alanine, aspartate and glutamate metabolism; Arginine and proline metabolism; Pyruvate metabolism; Vitamin B6 metabolism
